Pathway: Phenylalanine, tyrosine and tryptophan biosynthesis - Aeromonas hydrophila subsp. hydrophila AL09-71
KEGG pathway ahr00400
Organism: Aeromonas hydrophila subsp. hydrophila AL09-71 (Prokaryotes > Bacteria > other Gammaproteobacteria > Aeromonas)
The steps and any description are KEGG's general ones. This genome's genes are matched to them by orthology.
Class: Metabolism > Amino acid metabolism

Shikimate pathway, phosphoenolpyruvate + erythrose-4P => chorismate (module M00022, complete in this genome):
1) Phosphoenolpyruvate + D-Erythrose 4-phosphate => 2-Dehydro-3-deoxy-D-arabino-heptonate 7-phosphate. Phosphoenolpyruvate + D-Erythrose 4-phosphate + H2O <=> 2-Dehydro-3-deoxy-D-arabino-heptonate 7-phosphate + Orthophosphate (R01826, EC 2.5.1.54). Catalysed by 3-deoxy-7-phosphoheptulonate synthase: V428_09350, V428_13500, V428_15010, V428_16690.
2) 2-Dehydro-3-deoxy-D-arabino-heptonate 7-phosphate => 3-Dehydroquinate. 2-Dehydro-3-deoxy-D-arabino-heptonate 7-phosphate <=> 3-Dehydroquinate + Orthophosphate (R03083, EC 4.2.3.4). Catalysed by 3-dehydroquinate synthase: V428_17745.
3) 3-Dehydroquinate <=> 3-Dehydroshikimate. 3-Dehydroquinate <=> 3-Dehydroshikimate + H2O (R03084, EC 4.2.1.10). Catalysed by 3-dehydroquinate dehydratase II: V428_18545.
4) 3-Dehydroshikimate <=> Shikimate. Shikimate + NADP+ <=> 3-Dehydroshikimate + NADPH + H+ (R02413, EC 1.1.1.25). Catalysed by shikimate dehydrogenase: V428_01415.
5) Shikimate => Shikimate 3-phosphate. ATP + Shikimate <=> ADP + Shikimate 3-phosphate (R02412, EC 2.7.1.71). Catalysed by shikimate kinase: aroK (V428_17750).
6) Shikimate 3-phosphate <=> 5-O-(1-Carboxyvinyl)-3-phosphoshikimate. Phosphoenolpyruvate + Shikimate 3-phosphate <=> Orthophosphate + 5-O-(1-Carboxyvinyl)-3-phosphoshikimate (R03460, EC 2.5.1.19). Catalysed by 3-phosphoshikimate 1-carboxyvinyltransferase: V428_13505.
7) 5-O-(1-Carboxyvinyl)-3-phosphoshikimate => Chorismate. 5-O-(1-Carboxyvinyl)-3-phosphoshikimate <=> Chorismate + Orthophosphate (R01714, EC 4.2.3.5). Catalysed by chorismate synthase: V428_11505.

Tryptophan biosynthesis, chorismate => tryptophan (module M00023, complete in this genome):
1) Chorismate => Anthranilate. Chorismate + Ammonia <=> Anthranilate + Pyruvate + H2O (R00985, EC 4.1.3.27). Catalysed by anthranilate synthase component I: V428_16160; anthranilate synthase component II: V428_16165. Alternatively: Chorismate + L-Glutamine <=> Anthranilate + Pyruvate + L-Glutamate (R00986, EC 4.1.3.27). Catalysed by anthranilate synthase component I: V428_16160; anthranilate synthase component II: V428_16165.
2) Anthranilate <=> N-(5-Phospho-D-ribosyl)anthranilate. N-(5-Phospho-D-ribosyl)anthranilate + Diphosphate <=> Anthranilate + 5-Phospho-alpha-D-ribose 1-diphosphate (R01073, EC 2.4.2.18). Catalysed by anthranilate phosphoribosyltransferase: V428_16170.
3) N-(5-Phospho-D-ribosyl)anthranilate <=> 1-(2-Carboxyphenylamino)-1-deoxy-D-ribulose 5-phosphate (R03509, EC 5.3.1.24). Catalysed by indole-3-glycerol phosphate synthase / phosphoribosylanthranilate isomerase: V428_16175.
4) 1-(2-Carboxyphenylamino)-1-deoxy-D-ribulose 5-phosphate <=> Indoleglycerol phosphate. 1-(2-Carboxyphenylamino)-1-deoxy-D-ribulose 5-phosphate <=> Indoleglycerol phosphate + CO2 + H2O (R03508, EC 4.1.1.48). Catalysed by indole-3-glycerol phosphate synthase / phosphoribosylanthranilate isomerase: V428_16175.
5) Indoleglycerol phosphate <=> L-Tryptophan. L-Serine + Indoleglycerol phosphate <=> L-Tryptophan + D-Glyceraldehyde 3-phosphate + H2O (R02722, EC 4.2.1.20). Catalysed by tryptophan synthase alpha chain: V428_16185; tryptophan synthase beta chain: V428_16180.

Phenylalanine biosynthesis, chorismate => phenylpyruvate => phenylalanine (module M00024, complete in this genome):
1) Chorismate <=> Prephenate (R01715, EC 5.4.99.5). Catalysed by chorismate mutase / prephenate dehydratase: pheA (V428_06060); chorismate mutase / prephenate dehydrogenase: tyrA (V428_09355).
2) Prephenate => Phenylpyruvate. Prephenate <=> Phenylpyruvate + H2O + CO2 (R01373, EC 4.2.1.51). Catalysed by chorismate mutase / prephenate dehydratase: pheA.
3) Phenylpyruvate <=> L-Phenylalanine. L-Phenylalanine + 2-Oxoglutarate <=> Phenylpyruvate + L-Glutamate (R00694, EC 2.6.1.1, 2.6.1.57, 2.6.1.9). Catalysed by aspartate aminotransferase: V428_15530; histidinol-phosphate aminotransferase: V428_12430; aromatic-amino-acid transaminase: V428_03355.

Tyrosine biosynthesis, chorismate => HPP => tyrosine (module M00025, complete in this genome):
1) Chorismate <=> Prephenate. Reaction R01715 (pheA, tyrA), as in step 1 of module M00024.
2) Prephenate <=> 3-(4-Hydroxyphenyl)pyruvate. Prephenate + NAD+ <=> 3-(4-Hydroxyphenyl)pyruvate + CO2 + NADH + H+ (R01728, EC 1.3.1.12). Catalysed by chorismate mutase / prephenate dehydrogenase: tyrA.
3) 3-(4-Hydroxyphenyl)pyruvate <=> L-Tyrosine. L-Tyrosine + 2-Oxoglutarate <=> 3-(4-Hydroxyphenyl)pyruvate + L-Glutamate (R00734, EC 2.6.1.1, 2.6.1.57, 2.6.1.9). Catalysed by aspartate aminotransferase: V428_15530; histidinol-phosphate aminotransferase: V428_12430; aromatic-amino-acid transaminase: V428_03355.

Further reactions:
* Prephenate => L-Arogenate. Oxaloacetate + L-Arogenate <=> L-Aspartate + Prephenate (R01731, EC 2.6.1.57). Catalysed by aromatic-amino-acid transaminase: V428_03355.
* L-Arogenate => L-Phenylalanine. L-Arogenate <=> L-Phenylalanine + H2O + CO2 (R00691, EC 4.2.1.51). Catalysed by chorismate mutase / prephenate dehydratase: pheA.
* Indoleglycerol phosphate <=> Indole. Indoleglycerol phosphate <=> Indole + D-Glyceraldehyde 3-phosphate (R02340, EC 4.2.1.20). Catalysed by tryptophan synthase alpha chain: V428_16185; tryptophan synthase beta chain: V428_16180.
* Indole => L-Tryptophan. L-Serine + Indole <=> L-Tryptophan + H2O (R00674, EC 4.2.1.20). Catalysed by tryptophan synthase alpha chain: V428_16185; tryptophan synthase beta chain: V428_16180.
* L-Phenylalanine => L-Tyrosine. Tetrahydrobiopterin + L-Phenylalanine + Oxygen <=> Dihydrobiopterin + L-Tyrosine + H2O (R01795, EC 1.14.16.1). Catalysed by phenylalanine-4-hydroxylase: phhA (V428_10490).

Modules complete in this genome:
* Shikimate pathway, phosphoenolpyruvate + erythrose-4P => chorismate (M00022)
* Tryptophan biosynthesis, chorismate => tryptophan (M00023)
* Phenylalanine biosynthesis, chorismate => phenylpyruvate => phenylalanine (M00024)
* Tyrosine biosynthesis, chorismate => HPP => tyrosine (M00025)
